A KEGG organism pathway
Organism: Bacillus sp. NSP9.1 (Prokaryotes > Bacteria > Bacilli > Bacillus)
The steps and any description are KEGG's general ones. This genome's genes are matched to them by orthology.
Only part of this genome's gene assignments is listed here.

[Reactions]
* D-Alanine => O-D-Alanyl-poly(ribitol phosphate). ATP + D-Alanine + Poly(ribitol phosphate) <=> AMP + Diphosphate + O-D-Alanyl-poly(ribitol phosphate) (R02718, EC 6.1.1.13). Catalysed by D-alanine--poly(phosphoribitol) ligase subunit 1: dltA (M654_002035); D-alanine--poly(phosphoribitol) ligase subunit 2: dltC (M654_002025).
* D-Glutamine => D-Glutamate. D-Glutamine + H2O <=> D-Glutamate + Ammonia (R01579, EC 3.5.1.2). Catalysed by phosphoribosylformylglycinamidine synthase subunit PurQ / glutaminase: purQ (M654_019980).
* L-Glutamate <=> D-Glutamate (R00260, EC 5.1.1.3). Catalysed by glutamate racemase: racE (M654_017505).

The pathway described above: D-Amino acid metabolism - Bacillus sp. NSP9.1
KEGG pathway banp00470
Class: Metabolism > Metabolism of other amino acids
